Path2Models BMID000000142729: Polyketide sugar unit biosynthesis
Organism: Mycobacterium canettii CIPT 140070008
4 reactions and 5 genes.
The model assigns no subsystems; reactions are grouped by the KEGG pathway of their KEGG reaction, so a group may be only a fragment of its pathway. Arrows are two-way because the pipeline did not curate directions.

1. dTDP-6-deoxy-L-talose:NADP+ 4-oxidoreductase (MNXR19172_i), EC 1.1.1.133, 1.1.1.134
   H(+) + dTDP-4-dehydro-6-deoxy-L-mannose(2-) + NADPH ⇌ NADP(+) + dTDP-6-deoxy-beta-L-mannose  (intracellular)
   Genes: BN43_60277
   KEGG R02776, R02777

2. dTDP-4-dehydro-6-deoxy-D-glucose 3,5-epimerase (MNXR20325_i), EC 5.1.3.13
   dTDP-4-dehydro-6-deoxy-L-mannose(2-) ⇌ dTDP-4-dehydro-6-deoxy-alpha-D-glucose  (intracellular)
   Genes: BN43_70133
   KEGG R06514

3. dTDPglucose 4,6-hydro-lyase (MNXR5009_i), EC 4.2.1.46
   H2O + dTDP-4-dehydro-6-deoxy-alpha-D-glucose ⇌ dTDP-alpha-D-glucose  (intracellular)
   Genes: BN43_70132 or BN43_90296
   KEGG R06513

4. dTTP:alpha-D-glucose-1-phosphate thymidylyltransferase (MNXR31449_i), EC 2.7.7.24, 2.7.7.33
   H(+) + diphosphate(3-) + dTDP-alpha-D-glucose ⇌ H(+) + dTTP(3-) + alpha-D-glucose 1-phosphate(2-)  (intracellular)
   Genes: BN43_10369
   KEGG R02328